AGORA2 Klebsiella pneumoniae 342: Pentose and glucuronate interconversions
Organism: Klebsiella pneumoniae 342
34 reactions and 66 genes.
Reactions are grouped by the subsystem they have in other AGORA2 strains.

1. 2,5-dioxopentanoate:NADP+ 5-oxidoreductase (25DOPOX), EC 1.2.1.3, 1.2.1.26
   2,5-Dioxopentanoate + H2O + NADP+ <=> 2-Oxoglutarate + 2 H+ + NADPH  (cytoplasm)
   Genes: KPK_RS22865

2. 2-dehydro-3-deoxy-D-pentonate aldolase (2DDPENGAL)
   2-Dehydro-3-deoxy-L-pentonate <=> glycolaldehyde + Pyruvate  (cytoplasm)
   Genes: WP_012541313.1

3. 2-Dehydro-3-deoxy-D-fuconate glycolaldehyde (DHDOFGA)
   2-Dehydro-3-deoxy-D-fuconate <=> (R)-lactaldehyde + Pyruvate  (cytoplasm)
   Genes: WP_012541313.1

4. lacaldehyde reductase (R-propane-1,2-diol forming) (LCARR), EC 1.1.1.77
   H+ + (R)-lactaldehyde + NADH <=> (R)-propane-1,2-diol + NAD+  (cytoplasm)
   Genes: WP_008806269.1 or WP_012543277.1 or KPK_RS04685

5. Lacaldehyde reductase (R-propane-1,2-diol forming), NADPH (LCARRy), EC 1.1.1.21
   H+ + (R)-lactaldehyde + NADPH <=> (R)-propane-1,2-diol + NADP+  (cytoplasm)
   Genes: KPK_RS04350

6. arabinose-5-phosphate isomerase (A5PISO), EC 5.3.1.13
   D-ribulose 5-phosphate(2-) <=> D-Arabinose 5-phosphate  (cytoplasm)
   Genes: KPK_RS02515

7. ATP:D-arabinose 5-phosphotransferase (ARABDPT)
   D-Arabinose + ATP <=> ADP + D-Arabinose 5-phosphate + H+  (cytoplasm)
   Genes: KPK_RS09780

8. D-arabitol dehydrogenase (ABTDG), EC 1.1.1.11
   D-Arabitol + NAD+ <=> H+ + NADH + D-xylulose  (cytoplasm)
   Genes: KPK_RS07820 or WP_012541055.1 or WP_012541055.1 or KPK_RS07820

9. xylose isomerase (XYLI1), EC 5.3.1.5
   aldehydo-D-xylose <=> D-xylulose  (cytoplasm)
   Genes: WP_012543015.1 or KPK_RS23345 or WP_008806876.1 or KPK_RS00870 or WP_012540818.1 or KPK_RS24935 or WP_012543196.1

10. altronate hydrolase (ALTRH), EC 4.2.1.7
   D-Altronate => 2-Dehydro-3-deoxy-D-gluconate + H2O  (cytoplasm)
   Genes: KPK_RS02890 or WP_008806580.1

11. 2-dehydro-3-deoxygluconokinase (DDGLK), EC 2.7.1.178, 2.7.1.45
   2-Dehydro-3-deoxy-D-gluconate + ATP => 2-Dehydro-3-deoxy-D-gluconate 6-phosphate + ADP + H+  (cytoplasm)
   Genes: KPK_RS01135

12. 2-deoxy-D-gluconate 3-dehydrogenase (DGC3D2)
   2-Dehydro-3-deoxy-D-gluconate + NAD+ <=> 2,5-Diketo-3-deoxy-D-gluconate + H+ + NADH  (cytoplasm)
   Genes: KPK_RS04105 or WP_008807756.1 or WP_012540639.1 or KPK_RS15235

13. L-arabinose isomerase (ARAI), EC 5.3.1.4
   L-arabinose <=> L-Ribulose  (cytoplasm)
   Genes: WP_012542870.1 or KPK_RS22190 or KPK_RS08060 or WP_008805077.1 or KPK_RS12985 or KPK_RS14035 or KPK_RS08035

14. 2-dehydro-L-gulonate reductase (NADPH) (DHGR)
   2-Dehydro-L-gulonate + H+ + NADPH <=> L-Idonate + NADP+  (cytoplasm)
   Genes: WP_002908285.1 or WP_041165352.1

15. 2-deoxy-D-gluconate 3-dehydrogenase (DOGDH)
   2-Deoxy-D-gluconate + NAD+ <=> 3-Dehydro-2-deoxy-D-gluconate + H+ + NADH  (cytoplasm)
   Genes: KPK_RS04105 or WP_008807756.1 or KPK_RS15235 or WP_012540639.1

16. D ribose aldose ketose isomerase (DRIBI)
   D-ribose <=> D-ribulose  (cytoplasm)
   Genes: KPK_RS15140

17. L-Galactono-1,4-lactone:oxygen 3-oxidoreductase (GLACOR)
   L-Galactono-1,4-lactone + O2 <=> L-ascorbate + Hydrogen peroxide + H+  (cytoplasm)
   Genes: WP_012543216.1

18. D-Gluconate:NAD+ 5-oxidoreductase (GLCNOR)
   D-gluconate + NAD+ <=> 5-Dehydro-D-gluconate + H+ + NADH  (cytoplasm)
   Genes: WP_008807482.1

19. D-Galactono-1,4-lactone hydroxyacylhydrolase (GLHAH)
   gamma-D-Galactonolactone + H2O <=> D-Galactonate + H+  (cytoplasm)
   Genes: WP_008807342.1

20. ATP:D-galacturonate 1-phosphotransferase (GLRNTPT)
   ATP + D-Galacturonate <=> ADP + D-Galacturonate 1-phosphate  (cytoplasm)
   Genes: WP_002912442.1

21. glucuronate isomerase (D-glucuronate) (GUI1), EC 5.3.1.12
   D-glucuronate <=> D-Fructuronate  (cytoplasm)
   Genes: WP_008806581.1 or KPK_RS02885

22. Mannonate oxidoreductase (MANAO), EC 1.1.1.57
   D-Mannonate + NAD+ <=> D-Fructuronate + H+ + NADH  (cytoplasm)
   Genes: KPK_RS07505 or WP_012541849.1 or WP_012541023.1 or KPK_RS13680

23. glucuronate isomerase (D-galacturonate) (GUI2), EC 5.3.1.12
   D-Galacturonate <=> D-Tagaturonate  (cytoplasm)
   Genes: KPK_RS02885 or WP_008806581.1

24. tagaturonate reductase (TAGURr), EC 1.1.1.58
   D-Altronate + NAD+ <=> H+ + NADH + D-Tagaturonate  (cytoplasm)
   Genes: WP_012541766.1 or WP_012542944.1 or KPK_RS22825 or KPK_RS13080

25. 3-keto-L-gulonate 6-phosphate decarboxylase (KG6PDC), EC 4.1.1.85
   3-keto-L-gulonate-6-phosphate + H+ => CO2 + L-Xylulose 5-phosphate  (cytoplasm)
   Genes: KPK_RS24070

26. L-ribulose-5-phosphate 3-epimerase (RB5PE)
   L-Ribulose 5-phosphate <=> L-Xylulose 5-phosphate  (cytoplasm)
   Genes: 507522.6.579_38.peg

27. D-mannonate hydrolyase (MNNH), EC 4.2.1.8
   D-Mannonate => 2-Dehydro-3-deoxy-D-gluconate + H2O  (cytoplasm)
   Genes: KPK_RS02450 or WP_008806656.1 or KPK_RS07510 or WP_008804012.1 or KPK_RS00215

28. ATP:D-ribulose-5-phosphate 1-phosphotransferase (PRKIN), EC 2.7.1.19
   ATP + D-ribulose 5-phosphate(2-) <=> ADP + H+ + D-Ribulose 1,5-bisphosphate  (cytoplasm)
   Genes: WP_008807033.1 or KPK_RS22610

29. L-ribulose-phosphate 4-epimerase (RBP4E), EC 5.1.3.4
   L-Ribulose 5-phosphate <=> D-xylulose 5-phosphate(2-)  (cytoplasm)
   Genes: WP_012540319.1 or WP_012542871.1 or KPK_RS22195 or WP_012543106.1

30. Rhamnulokinase (RMK2), EC 2.7.1.5
   ATP + L-xylulose <=> ADP + H+ + L-Xylulose 1-phosphate  (cytoplasm)
   Genes: WP_012543271.1 or KPK_RS25960

31. UDP-glucose 4,6-hydro-lyase (UDP-4-dehydro-6-deoxy-D-glucose-forming) (UDPG46HL)
   UDPglucose <=> H2O + UDP-4-dehydro-6-deoxy-D-glucose  (cytoplasm)
   Genes: KPK_RS02450 or WP_008806656.1 or KPK_RS07510 or WP_008804012.1

32. UDPglucoseNAD+ oxidoreductase (UDPGDr), EC 1.1.1.22
   H2O + 2 NAD+ + UDPglucose <=> 3 H+ + 2 NADH + UDP-D-glucuronate  (cytoplasm)
   Genes: WP_000704907.1 or KPK_RS08045

33. 3-Dehydro-L-gulonate:NAD+ 2-oxidoreductase (3DGUR), EC 1.1.1.130
   3-dehydro-L-gulonate + NADP+ <=> (4R,5S)-4,5,6-trihydroxy-2,3-dioxohexanoate + H+ + NADPH  (cytoplasm)
   Genes: KPK_RS00820 or KPK_RS00820

34. 2,3 dioxo-L-gulonate reductase (DOGULNR), EC 1.1.1.-
   (4R,5S)-4,5,6-trihydroxy-2,3-dioxohexanoate + H+ + NADH => 3-dehydro-L-gulonate + NAD+  (cytoplasm)
   Genes: KPK_RS00820 or KPK_RS00820